One subsystem of AGORA2 Enterococcus faecalis B3119, a genome-scale metabolic model of Enterococcus faecalis B3119, version 2.01: 9 reactions and 10 genes.

1. tRNA uracil 4-sulfurtransferase
   Adenylyl-[ThiS protein] + S-sulfanylcysteine-[IscS protein] + NADPH <-> AMP + HS-[IscS protein] + NADP+ + Thiocarboxy-[ThiS protein]  (cytosol)
   Genes: 1157395.3.2785_15.peg

2. thiazole phosphate synthesis
   ATP + L-cysteine + 1-deoxy-D-xylulose 5-phosphate + L-tyrosine -> 4-Hydroxy-benzyl alcohol + 4-Methyl-5-(2-phosphoethyl)-thiazole + L-alanine + AMP + CO2 + H2O + H+ + Diphosphate  (cytosol)
   Genes: unknown genes and (SOW_RS15275 or SOW_RS13315) and unknown genes

3. thiamine-phosphate diphosphorylase, EC 2.5.1.3
   2-Methyl-4-amino-5-hydroxymethylpyrimidine diphosphate + 4-Methyl-5-(2-phosphoethyl)-thiazole + H+ -> Diphosphate + Thiamin monophosphate  (cytosol)
   Genes: SOW_RS16230

4. Thiamine-phosphate diphosphorylase
   2-Methyl-4-amino-5-hydroxymethylpyrimidine diphosphate + 4-Methyl-5-[2-(phosphonooxy)ethyl]-1,3-thiazole-2-carboxylate + 2 H+ <-> CO2 + Diphosphate + Thiamin monophosphate  (cytosol)
   Genes: 1157395.3.2636_5.peg

5. Thiamin Pyrophosphokinase (Ec 2.7.6.2)
   ATP + Thiamin -> AMP + H+ + Thiamine diphosphate  (cytosol)
   Genes: SOW_RS18220

6. thiaminase, EC 3.5.99.2
   H2O + Thiamin -> 4-Amino-5-hydroxymethyl-2-methylpyrimidine + 4-Methyl-5-(2-hydroxyethyl)-thiazole + H+  (cytosol)
   Genes: SOW_RS16185

7. hydroxymethylpyrimidine kinase (ATP), EC 2.7.1.49
   4-Amino-5-hydroxymethyl-2-methylpyrimidine + ATP -> 4-Amino-2-methyl-5-phosphomethylpyrimidine + ADP + H+  (cytosol)
   Genes: SOW_RS16225

8. phosphomethylpyrimidine kinase, EC 2.7.4.7
   4-Amino-2-methyl-5-phosphomethylpyrimidine + ATP -> 2-Methyl-4-amino-5-hydroxymethylpyrimidine diphosphate + ADP  (cytosol)
   Genes: 1157395.3.2635_18.peg

9. hydroxyethylthiazole kinase, EC 2.7.1.50
   4-Methyl-5-(2-hydroxyethyl)-thiazole + ATP -> 4-Methyl-5-(2-phosphoethyl)-thiazole + ADP + H+  (cytosol)
   Genes: SOW_RS16235

Subsystem: Thiamine metabolism